One subsystem of Path2Models BMID000000142645, a genome-scale metabolic model of Xanthomonas campestris pv. raphani 756C: 4 reactions and 6 genes.
The model assigns no subsystems; reactions are grouped by the KEGG pathway of their KEGG reaction, so a group may be only a fragment of its pathway. Arrows are two-way because the pipeline did not curate directions.

reaction | equation | compartment | EC | gene rule | PMID
(R)-3-Hydroxybutanoate:NAD+ oxidoreductase | (R)-3-hydroxybutanoate + NAD(+) <-> H(+) + NADH(2-) + acetoacetate | intracellular | 1.1.1.30 | XCR_2431 | -
(S)-3-hydroxy-3-methylglutaryl-CoA acetoacetate-lyase (acetyl-CoA-forming) | acetoacetate + acetyl-CoA(4-) <-> (3S)-3-hydroxy-3-methylglutaryl-CoA(5-) | intracellular | 4.1.3.4 | XCR_2085 | -
succinyl-CoA:acetoacetate CoA-transferase | acetoacetate + succinyl-CoA(5-) <-> acetoacetyl-CoA(4-) + succinate(2-) | intracellular | 2.8.3.5 | XCR_0776 or XCR_0777 | -
Acetyl-CoA:acetyl-CoA C-acetyltransferase | CoA + acetoacetyl-CoA(4-) <-> 2 acetyl-CoA(4-) | intracellular | 2.3.1.16, 2.3.1.9 | XCR_1555 or XCR_4333 | -

Genes: XCR_1555, XCR_4333, XCR_2085, XCR_2431, XCR_0776, XCR_0777

Subsystem: Synthesis and degradation of ketone bodies